# Biosynthesis of cofactors - Prosthecochloris sp. CIB 2401 (part 2 of 2)
KEGG pathway proc01240
Organism: Prosthecochloris sp. CIB 2401 (Prokaryotes > Bacteria > Chlorobiota > Prosthecochloris)
Genes are placed on KEGG's reference pathway by orthology. The organism may not use every step.

[Riboflavin biosynthesis, plants and bacteria, GTP => riboflavin/FMN/FAD (module M00125, partly present)]
(9) FMN => FAD. ATP + FMN <=> Diphosphate + FAD (R00161, EC 2.7.7.2). Catalysed by riboflavin kinase / FMN adenylyltransferase: ribF.

[Pimeloyl-ACP biosynthesis, BioC-BioH pathway, malonyl-ACP => pimeloyl-ACP (module M00572, partly present)]
(1) Malonyl-[acyl-carrier protein] => Malonyl-[acp] methyl ester. S-Adenosyl-L-methionine + Malonyl-[acyl-carrier protein] <=> S-Adenosyl-L-homocysteine + Malonyl-[acp] methyl ester (R09543, EC 2.1.1.197). Catalysed by malonyl-CoA O-methyltransferase: bioC_2 (Ptc2401_02210).
(2) Malonyl-[acp] methyl ester => 3-Ketoglutaryl-[acp] methyl ester. Malonyl-[acp] methyl ester + Malonyl-[acyl-carrier protein] <=> 3-Ketoglutaryl-[acp] methyl ester + CO2 + Acyl-carrier protein (R10115, EC 2.3.1.179). Catalysed by 3-oxoacyl-[acyl-carrier-protein] synthase II: fabF (Ptc2401_00135).
(3) 3-Ketoglutaryl-[acp] methyl ester => 3-Hydroxyglutaryl-[acp] methyl ester. 3-Ketoglutaryl-[acp] methyl ester + NADPH + H+ <=> 3-Hydroxyglutaryl-[acp] methyl ester + NADP+ (R10116, EC 1.1.1.100). Catalysed by 3-oxoacyl-[acyl-carrier protein] reductase: fabG_1 (Ptc2401_00137).
(4) 3-Hydroxyglutaryl-[acp] methyl ester => Enoylglutaryl-[acp] methyl ester. Reaction R10117. No gene is listed for this step.
(5) Enoylglutaryl-[acp] methyl ester => Glutaryl-[acp] methyl ester. Enoylglutaryl-[acp] methyl ester + NADPH + H+ <=> Glutaryl-[acp] methyl ester + NADP+ (R10118, EC 1.3.1.10). Catalysed by enoyl-[acyl-carrier protein] reductase I: fabI (Ptc2401_00494).
(6) Glutaryl-[acp] methyl ester => 3-Ketopimeloyl-[acp] methyl ester. Glutaryl-[acp] methyl ester + Malonyl-[acyl-carrier protein] <=> 3-Ketopimeloyl-[acp] methyl ester + CO2 + Acyl-carrier protein (R10119, EC 2.3.1.179). Catalysed by 3-oxoacyl-[acyl-carrier-protein] synthase II: fabF.
(7) 3-Ketopimeloyl-[acp] methyl ester => 3-Hydroxypimeloyl-[acp] methyl ester. 3-Ketopimeloyl-[acp] methyl ester + NADPH + H+ <=> 3-Hydroxypimeloyl-[acp] methyl ester + NADP+ (R10120, EC 1.1.1.100). Catalysed by 3-oxoacyl-[acyl-carrier protein] reductase: fabG_1.
(8) 3-Hydroxypimeloyl-[acp] methyl ester => Enoylpimeloyl-[acp] methyl ester. Reaction R10121. No gene is listed for this step.
(9) Enoylpimeloyl-[acp] methyl ester => Pimeloyl-[acyl-carrier protein] methyl ester. Enoylpimeloyl-[acp] methyl ester + NADPH + H+ <=> Pimeloyl-[acyl-carrier protein] methyl ester + NADP+ (R10122, EC 1.3.1.10). Catalysed by enoyl-[acyl-carrier protein] reductase I: fabI.
(10) Pimeloyl-[acyl-carrier protein] methyl ester => Pimeloyl-[acyl-carrier protein]. Pimeloyl-[acyl-carrier protein] methyl ester + H2O <=> Pimeloyl-[acyl-carrier protein] + Methanol (R09725, EC 3.1.1.85). Catalysed by pimeloyl-[acyl-carrier protein] methyl ester esterase: Ptc2401_02211.

[De novo pyrimidine biosynthesis, glutamine (+ PRPP) => UMP (module M00051, partly present)]
(1) L-Glutamine => Carbamoyl phosphate. 2 ATP + L-Glutamine + HCO3- + H2O <=> 2 ADP + Orthophosphate + L-Glutamate + Carbamoyl phosphate (R00575, EC 6.3.5.5). Catalysed by carbamoyl-phosphate synthase large subunit: carB_1 (Ptc2401_00510), carB_2 (Ptc2401_00592); carbamoyl-phosphate synthase small subunit: carA (Ptc2401_02145).
(2) Carbamoyl phosphate => N-Carbamoyl-L-aspartate. Carbamoyl phosphate + L-Aspartate <=> Orthophosphate + N-Carbamoyl-L-aspartate (R01397, EC 2.1.3.2). Catalysed by aspartate carbamoyltransferase catalytic subunit: pyrB (Ptc2401_01807).
(3) N-Carbamoyl-L-aspartate => (S)-Dihydroorotate. (S)-Dihydroorotate + H2O <=> N-Carbamoyl-L-aspartate (R01993, EC 3.5.2.3). Catalysed by dihydroorotase: pyrC (Ptc2401_01092).
(4) (S)-Dihydroorotate => Orotate. (S)-Dihydroorotate + Fumarate <=> Orotate + Succinate (R01867, EC 1.3.98.1). Catalysed by dihydroorotate dehydrogenase (fumarate): pyrD_2 (Ptc2401_02228). Alternatively: (S)-Dihydroorotate + NAD+ <=> Orotate + H+ + NADH (R01869, EC 1.3.1.14). Catalysed by dihydroorotate dehydrogenase electron transfer subunit: pyrK_2 (Ptc2401_02039); dihydroorotate dehydrogenase (NAD+) catalytic subunit: pyrD_1 (Ptc2401_00574).
(5) Orotate + 5-Phospho-alpha-D-ribose 1-diphosphate => Orotidine 5'-phosphate. Orotidine 5'-phosphate + Diphosphate <=> Orotate + 5-Phospho-alpha-D-ribose 1-diphosphate (R01870, EC 2.4.2.10). Catalysed by orotate phosphoribosyltransferase: pyrE (Ptc2401_02181).
(6) Orotidine 5'-phosphate => UMP. Orotidine 5'-phosphate <=> UMP + CO2 (R00965, EC 4.1.1.23). Catalysed by orotidine-5'-phosphate decarboxylase: Ptc2401_00080.

[Pantothenate biosynthesis, valine/L-aspartate => pantothenate (module M00119, partly present)]
(1) L-Valine <=> 3-Methyl-2-oxobutanoic acid. L-Valine + 2-Oxoglutarate <=> 3-Methyl-2-oxobutanoic acid + L-Glutamate (R01214, EC 2.6.1.42). Catalysed by branched-chain amino acid aminotransferase: ilvE (Ptc2401_00570).
(2) 3-Methyl-2-oxobutanoic acid => 2-Dehydropantoate. 5,10-Methylenetetrahydrofolate + 3-Methyl-2-oxobutanoic acid + H2O <=> Tetrahydrofolate + 2-Dehydropantoate (R01226, EC 2.1.2.11). Catalysed by 3-methyl-2-oxobutanoate hydroxymethyltransferase: panB (Ptc2401_00724).
(3) 2-Dehydropantoate => (R)-Pantoate. Reaction R02472. No gene is listed for this step.
(4) New starting compound: L-Aspartate => beta-Alanine. L-Aspartate <=> beta-Alanine + CO2 (R00489, EC 4.1.1.11). Catalysed by aspartate 1-decarboxylase: panD (Ptc2401_00395).
(5) (R)-Pantoate + beta-Alanine => Pantothenate. ATP + (R)-Pantoate + beta-Alanine <=> AMP + Diphosphate + Pantothenate (R02473, EC 6.3.2.1). Catalysed by pantoate--beta-alanine ligase: panC (Ptc2401_00536).

[Molybdenum cofactor biosynthesis, GTP => molybdenum cofactor (module M00880, partly present)]
(1) GTP => (8S)-3',8-Cyclo-7,8-dihydroguanosine 5'-triphosphate. GTP + S-Adenosyl-L-methionine + Reduced acceptor <=> (8S)-3',8-Cyclo-7,8-dihydroguanosine 5'-triphosphate + 5'-Deoxyadenosine + L-Methionine + Acceptor (R09394, EC 4.1.99.22). Catalysed by GTP 3',8-cyclase: moaA (Ptc2401_02158).
(2) (8S)-3',8-Cyclo-7,8-dihydroguanosine 5'-triphosphate => Precursor Z. (8S)-3',8-Cyclo-7,8-dihydroguanosine 5'-triphosphate + H2O <=> Precursor Z + Diphosphate (R11372, EC 4.6.1.17). Catalysed by cyclic pyranopterin monophosphate synthase: moaC (Ptc2401_02157).
(3) Precursor Z => Molybdopterin. Precursor Z + 2 Thiocarboxy-[sulfur-carrier protein] <=> Molybdopterin + 2 Sulfur-carrier protein (R09395, EC 2.8.1.12). Catalysed by molybdopterin synthase catalytic subunit: moaE (Ptc2401_02154).
(4) Molybdopterin => Adenylated molybdopterin. Reaction R09726. No gene is listed for this step.
(5) Adenylated molybdopterin => Molybdoenzyme molybdenum cofactor. Adenylated molybdopterin + Molybdate <=> Molybdoenzyme molybdenum cofactor + AMP + H2O (R09735, EC 2.10.1.1). Catalysed by molybdopterin molybdotransferase: moeA (Ptc2401_02156).

[C1-unit interconversion, prokaryotes (module M00140, partly present)]
(1) Tetrahydrofolate => 5,10-Methylenetetrahydrofolate. 5,10-Methylenetetrahydrofolate + Glycine + H2O <=> Tetrahydrofolate + L-Serine (R00945, EC 2.1.2.1). Catalysed by glycine hydroxymethyltransferase: glyA (Ptc2401_00594).
(2) 5,10-Methylenetetrahydrofolate <=> 5,10-Methenyltetrahydrofolate. 5,10-Methylenetetrahydrofolate + NADP+ <=> 5,10-Methenyltetrahydrofolate + NADPH (R01220, EC 1.5.1.5). Catalysed by methylenetetrahydrofolate dehydrogenase (NADP+) / methenyltetrahydrofolate cyclohydrolase: folD (Ptc2401_01209).
(3) 5,10-Methenyltetrahydrofolate <=> 10-Formyltetrahydrofolate. 5,10-Methenyltetrahydrofolate + H2O <=> 10-Formyltetrahydrofolate + H+ (R01655, EC 3.5.4.9). Catalysed by methylenetetrahydrofolate dehydrogenase (NADP+) / methenyltetrahydrofolate cyclohydrolase: folD.
(4) 10-Formyltetrahydrofolate => Tetrahydrofolate. Reaction R00943. No gene is listed for this step.

[Lipoic acid biosynthesis, plants and bacteria, octanoyl-ACP => dihydrolipoyl-E2/H (module M00881, partly present)]
(1) Octanoyl-[acp] => [Lipoyl-carrier protein E2]-N6-octanoyl-L-lysine. Reaction R12427. No gene is listed for this step.
(2) [Lipoyl-carrier protein E2]-N6-octanoyl-L-lysine => Enzyme N6-(dihydrolipoyl)lysine. [Lipoyl-carrier protein E2]-N6-octanoyl-L-lysine + [Fe-S] cluster scaffold protein carrying a [4Fe-4S]2+ cluster + 2 S-Adenosyl-L-methionine + 2 Reduced [2Fe-2S] ferredoxin + 8 H+ <=> Enzyme N6-(dihydrolipoyl)lysine + [Fe-S] cluster scaffold protein + 2 Hydrogen sulfide + 4 Fe2+ + 2 L-Methionine + 2 5'-Deoxyadenosine + 2 Oxidized [2Fe-2S] ferredoxin (R12423, EC 2.8.1.8). Catalysed by lipoyl synthase: lipA (Ptc2401_01154).
(3) From the substrate of step 1: Octanoyl-[acp] => [Glycine cleavage system H]-N6-octanoyl-L-lysine. Octanoyl-[acp] + Glycine cleavage system H <=> [Glycine cleavage system H]-N6-octanoyl-L-lysine + Acyl-carrier protein (R12428, EC 2.3.1.181). Catalysed by lipoyl(octanoyl) transferase: lipM (Ptc2401_00723).
(4) [Glycine cleavage system H]-N6-octanoyl-L-lysine => Dihydrolipoylprotein. [Glycine cleavage system H]-N6-octanoyl-L-lysine + [Fe-S] cluster scaffold protein carrying a [4Fe-4S]2+ cluster + 2 S-Adenosyl-L-methionine + 2 Reduced [2Fe-2S] ferredoxin + 8 H+ <=> Dihydrolipoylprotein + [Fe-S] cluster scaffold protein + 2 Hydrogen sulfide + 4 Fe2+ + 2 L-Methionine + 2 5'-Deoxyadenosine + 2 Oxidized [2Fe-2S] ferredoxin (R12424, EC 2.8.1.8). Catalysed by lipoyl synthase: lipA.

[Further reactions]
Precorrin 2 => Precorrin 3A. S-Adenosyl-L-methionine + Precorrin 2 <=> S-Adenosyl-L-homocysteine + Precorrin 3A + H+ (R03948, EC 2.1.1.130). Catalysed by precorrin-2/cobalt-factor-2 C20-methyltransferase: cbiL.
Precorrin 6X => Precorrin 6Y. Precorrin 6Y + NADP+ <=> Precorrin 6X + NADPH + H+ (R05150, EC 1.3.1.54). Catalysed by precorrin-6A/cobalt-precorrin-6A reductase: cobK.
Precorrin 6Y => Precorrin 8X. 2 S-Adenosyl-L-methionine + Precorrin 6Y <=> 2 S-Adenosyl-L-homocysteine + Precorrin 8X + CO2 (R05149, EC 2.1.1.132). Catalysed by precorrin-6B C5,15-methyltransferase / cobalt-precorrin-6B C5,C15-methyltransferase: cobL.
Hydrogenobyrinate => Hydrogenobyrinate a,c diamide. Hydrogenobyrinate + 2 L-Glutamine + 2 ATP + 2 H2O <=> Hydrogenobyrinate a,c diamide + 2 Orthophosphate + 2 L-Glutamate + 2 ADP (R05224, EC 6.3.5.9). Catalysed by cobyrinic acid a,c-diamide synthase: cobB_1, cobB_2.
2-Methoxy-6-all-trans-polyprenyl-1,4-benzoquinol => 5-Methoxy-2-methyl-3-(all-trans-polyprenyl)benzene-1,4-diol. S-Adenosyl-L-methionine + 2-Methoxy-6-all-trans-polyprenyl-1,4-benzoquinol <=> S-Adenosyl-L-homocysteine + 5-Methoxy-2-methyl-3-(all-trans-polyprenyl)benzene-1,4-diol (R09737, EC 2.1.1.201). Catalysed by demethylmenaquinone methyltransferase / 2-methoxy-6-polyprenyl-1,4-benzoquinol methylase: ubiE.
Coproporphyrinogen III => Coproporphyrin III. Coproporphyrinogen III + 3 Oxygen <=> Coproporphyrin III + 3 Hydrogen peroxide (R04178, EC 1.3.3.15). Catalysed by protoporphyrinogen/coproporphyrinogen III oxidase: Ptc2401_02012.
D-Mannose 1-phosphate => GDP-mannose. GTP + D-Mannose 1-phosphate <=> Diphosphate + GDP-mannose (R00885, EC 2.7.7.13). Catalysed by mannose-1-phosphate guanylyltransferase: rfbF (Ptc2401_00209).
7,8-Dihydroneopterin => 6-(Hydroxymethyl)-7,8-dihydropterin. 7,8-Dihydroneopterin <=> Glycolaldehyde + 6-(Hydroxymethyl)-7,8-dihydropterin (R03504, EC 4.1.2.25). Catalysed by 7,8-dihydroneopterin aldolase/epimerase/oxygenase: folB (Ptc2401_02032).
6-(Hydroxymethyl)-7,8-dihydropterin => Dihydropteroate. 6-(Hydroxymethyl)-7,8-dihydropterin + 4-Aminobenzoate <=> Dihydropteroate + H2O (R03066, EC 2.5.1.15). Catalysed by dihydropteroate synthase: folP (Ptc2401_00470).
6-Hydroxymethyl-7,8-dihydropterin diphosphate => Dihydropteroate. 6-Hydroxymethyl-7,8-dihydropterin diphosphate + 4-Aminobenzoate <=> Diphosphate + Dihydropteroate (R03067, EC 2.5.1.15). Catalysed by dihydropteroate synthase: folP.
Dihydropteroate => Dihydrofolate. ATP + Dihydropteroate + L-Glutamate <=> ADP + Orthophosphate + Dihydrofolate (R02237, EC 6.3.2.12, 6.3.2.17). Catalysed by dihydrofolate synthase / folylpolyglutamate synthase: folC (Ptc2401_00407).
UDP-glucose => UDP-glucuronate. UDP-glucose + H2O + 2 NAD+ <=> UDP-glucuronate + 2 NADH + 2 H+ (R00286, EC 1.1.1.22). Catalysed by UDPglucose 6-dehydrogenase: tuaD (Ptc2401_01064).
O-Phospho-4-hydroxy-L-threonine => 2-Amino-3-oxo-4-phosphonooxybutyrate. O-Phospho-4-hydroxy-L-threonine + NAD+ <=> 2-Amino-3-oxo-4-phosphonooxybutyrate + NADH + H+ (R05681, EC 1.1.1.262). Catalysed by 4-hydroxythreonine-4-phosphate dehydrogenase: pdxA1 (Ptc2401_01612).
2-Amino-3-oxo-4-phosphonooxybutyrate => 3-Amino-2-oxopropyl phosphate. 2-Amino-3-oxo-4-phosphonooxybutyrate <=> 3-Amino-2-oxopropyl phosphate + CO2 (R07406, EC 1.1.1.262). Catalysed by 4-hydroxythreonine-4-phosphate dehydrogenase: pdxA1.
3-Amino-2-oxopropyl phosphate => Pyridoxine phosphate. 3-Amino-2-oxopropyl phosphate + 1-Deoxy-D-xylulose 5-phosphate <=> Pyridoxine phosphate + Orthophosphate + 2 H2O (R05838, EC 2.6.99.2). Catalysed by pyridoxine 5-phosphate synthase: pdxJ (Ptc2401_00482).
Thiamin monophosphate => Thiamine. Thiamin monophosphate + H2O <=> Thiamine + Orthophosphate (R02135, EC 3.1.3.1). Catalysed by alkaline phosphatase: phoB_1 (Ptc2401_00308).
3-Aminopropanal => beta-Alanine. 3-Aminopropanal + NAD+ + H2O <=> beta-Alanine + NADH + H+ (R00904, EC 1.2.1.3). Catalysed by aldehyde dehydrogenase (NAD+): alkH (Ptc2401_01993).
8-Amino-7-(carboxyamino)nonanoate => Dethiobiotin. 8-Amino-7-(carboxyamino)nonanoate + ATP <=> Dethiobiotin + ADP + Orthophosphate (R12934, EC 6.3.3.3). Catalysed by dethiobiotin synthetase: bioD1.
7,8-Dihydroneopterin 3'-triphosphate => 7,8-Dihydroneopterin. 7,8-Dihydroneopterin 3'-triphosphate + 3 H2O <=> 7,8-Dihydroneopterin + 3 Orthophosphate (R04620, EC 3.1.3.1). Catalysed by alkaline phosphatase: phoB_1.
Chorismate => 4-Amino-4-deoxychorismate. Chorismate + L-Glutamine <=> 4-Amino-4-deoxychorismate + L-Glutamate (R01716, EC 2.6.1.85). Catalysed by para-aminobenzoate synthetase / 4-amino-4-deoxychorismate lyase: pabB (Ptc2401_00463).
4-Amino-4-deoxychorismate => 4-Aminobenzoate. 4-Amino-4-deoxychorismate <=> 4-Aminobenzoate + Pyruvate (R05553, EC 4.1.3.38). Catalysed by para-aminobenzoate synthetase / 4-amino-4-deoxychorismate lyase: pabB.
GTP => 7,8-Dihydroneopterin 3'-triphosphate. GTP + H2O <=> 7,8-Dihydroneopterin 3'-triphosphate + Formate (R00424, EC 3.5.4.16). Catalysed by GTP cyclohydrolase IA: folE (Ptc2401_01423).
7,8-Dihydroneopterin 3'-triphosphate => 6-Pyruvoyltetrahydropterin. 7,8-Dihydroneopterin 3'-triphosphate <=> 6-Pyruvoyltetrahydropterin + Triphosphate (R04286, EC 4.2.3.12). Catalysed by 6-pyruvoyltetrahydropterin/6-carboxytetrahydropterin synthase: queD_1 (Ptc2401_00655), queD_2 (Ptc2401_01422).
6-Pyruvoyltetrahydropterin => L-threo-Tetrahydrobiopterin. L-threo-Tetrahydrobiopterin + 2 NADP+ <=> 6-Pyruvoyltetrahydropterin + 2 NADPH + 2 H+ (R09990, EC 1.1.1.325). Catalysed by sepiapterin reductase: Ptc2401_01596.
4-Methyl-5-(2-phosphooxyethyl)thiazole + 4-Amino-5-hydroxymethyl-2-methylpyrimidine diphosphate => Thiamin monophosphate. 4-Amino-5-hydroxymethyl-2-methylpyrimidine diphosphate + 4-Methyl-5-(2-phosphooxyethyl)thiazole <=> Diphosphate + Thiamin monophosphate (R03223, EC 2.5.1.3). Catalysed by thiamine-phosphate pyrophosphorylase: thiE, tenI.
NAD+ => NADP+. ATP + NAD+ <=> ADP + NADP+ (R00104, EC 2.7.1.23). Catalysed by NAD+ kinase: ppnK (Ptc2401_02183).
6-Hydroxymethyl-7,8-dihydropterin diphosphate => N-[(7,8-Dihydropterin-6-yl)methyl]-4-(beta-D-ribofuranosyl)aniline 5'-phosphate. 6-Hydroxymethyl-7,8-dihydropterin diphosphate + 4-(beta-D-Ribofuranosyl)aniline 5'-phosphate <=> N-[(7,8-Dihydropterin-6-yl)methyl]-4-(beta-D-ribofuranosyl)aniline 5'-phosphate + Diphosphate (R10339, EC 2.5.1.105). Catalysed by 7,8-dihydropterin-6-yl-methyl-4-(beta-D-ribofuranosyl)aminobenzene 5'-phosphate synthase: Ptc2401_01558.
Tetrahydrofolate <=> THF-L-glutamate. ATP + Tetrahydrofolate + L-Glutamate <=> ADP + Orthophosphate + THF-L-glutamate (R00942, EC 6.3.2.17). Catalysed by dihydrofolate synthase / folylpolyglutamate synthase: folC.
UDP-glucuronate <=> UDP-D-galacturonate (R01385, EC 5.1.3.6). Catalysed by UDP-glucuronate 4-epimerase: Ptc2401_00689.
4-Amino-5-hydroxymethyl-2-methylpyrimidine => 4-Amino-2-methyl-5-(phosphooxymethyl)pyrimidine. ATP + 4-Amino-5-hydroxymethyl-2-methylpyrimidine <=> ADP + 4-Amino-2-methyl-5-(phosphooxymethyl)pyrimidine (R03471, EC 2.7.1.49). Catalysed by hydroxymethylpyrimidine/phosphomethylpyrimidine kinase: thiD.
5-(2-Hydroxyethyl)-4-methylthiazole => 4-Methyl-5-(2-phosphooxyethyl)thiazole. ATP + 5-(2-Hydroxyethyl)-4-methylthiazole <=> ADP + 4-Methyl-5-(2-phosphooxyethyl)thiazole (R04448, EC 2.7.1.50). Catalysed by hydroxyethylthiazole kinase: thiM (Ptc2401_01160).
Enzyme N6-(dihydrolipoyl)lysine <=> Enzyme N6-(lipoyl)lysine. Enzyme N6-(dihydrolipoyl)lysine + NAD+ <=> Enzyme N6-(lipoyl)lysine + NADH + H+ (R07618, EC 1.8.1.4). Catalysed by dihydrolipoyl dehydrogenase: pdhD (Ptc2401_00748).
L-Methionine => S-Adenosyl-L-methionine. Orthophosphate + Diphosphate + S-Adenosyl-L-methionine <=> ATP + L-Methionine + H2O (R00177, EC 2.5.1.6). Catalysed by S-adenosylmethionine synthetase: metK (Ptc2401_01481).
Cob(I)alamin => Cobamide coenzyme. ATP + Cob(I)alamin <=> Triphosphate + Cobamide coenzyme (R01492, EC 2.5.1.17). Catalysed by cob(I)alamin adenosyltransferase: yvqK.
Biopterin => Tetrahydrobiopterin. Tetrahydrobiopterin + 2 NADP+ <=> Biopterin + 2 NADPH + 2 H+ (R01812, EC 1.5.1.33). Catalysed by pteridine reductase: fabG_2 (Ptc2401_00442).
L-Cysteine => [Enzyme]-S-sulfanylcysteine. [Enzyme]-cysteine + L-Cysteine <=> [Enzyme]-S-sulfanylcysteine + L-Alanine (R07460, EC 2.8.1.7). Catalysed by cysteine desulfurase: nifS (Ptc2401_02062).
Biopterin => 7,8-Dihydrobiopterin. 7,8-Dihydrobiopterin + NADP+ <=> Biopterin + NADPH + H+ (R12644, EC 1.5.1.33). Catalysed by pteridine reductase: fabG_2.
7,8-Dihydrobiopterin => Tetrahydrobiopterin. Tetrahydrobiopterin + NADP+ <=> 7,8-Dihydrobiopterin + NADPH + H+ (R11765, EC 1.5.1.33). Catalysed by pteridine reductase: fabG_2.
THF-polyglutamate <=> THF-polyglutamate. ATP + THF-polyglutamate(n) + L-Glutamate <=> ADP + Orthophosphate + THF-polyglutamate(n+1) (R04241, EC 6.3.2.17). Catalysed by dihydrofolate synthase / folylpolyglutamate synthase: folC.

[Other genes on the map]
folK (Ptc2401_02033): 2-amino-4-hydroxy-6-hydroxymethyldihydropteridine pyrophosphokinase [K00950; EC 2.7.6.3]

[Modules complete in this genome]
Adenine ribonucleotide biosynthesis, IMP => ADP,ATP (M00049)
Pyrimidine ribonucleotide biosynthesis, UMP => UDP/UTP,CDP/CTP (M00052)
NAD biosynthesis, aspartate => quinolinate => NAD (M00115)
Menaquinone biosynthesis, chorismate (+ polyprenyl-PP) => menaquinol (M00116)
Coenzyme A biosynthesis, pantothenate => CoA (M00120)
Biotin biosynthesis, pimeloyl-ACP/CoA => biotin (M00123)
L-threo-Tetrahydrobiopterin biosynthesis, GTP => L-threo-BH4 (M00843)
Thiamine biosynthesis, archaea, AIR (+ NAD+) => TMP/TPP (M00896)
